Cardiolipin Biosynthesis CL(18:1(11Z)/18:0/22:6(4Z,7Z,10Z,13Z,16Z,19Z)/18:1(9Z)) (SMP0070433, PW071449)

Organism: Mus musculus
Category: Metabolite Pathway / Metabolic
Propagated by homology from SMP0028537

Summary:
Cardiolipin (CL) is an important component of the inner mitochondrial membrane where it constitutes about 20% of the total lipid composition. It is essential for the optimal function of numerous enzymes that are involved in mitochondrial energy metabolism (Wikipedia). Cardiolipin biosynthesis occurs mainly in the mitochondria, but there also exists an alternative synthesis route for CDP-diacylglycerol that takes place in the endoplasmic reticulum. This second route may supplement this pathway. All membrane-localized enzymes are coloured dark green in the image. First, dihydroxyacetone phosphate (or glycerone phosphate) from glycolysis is used by the cytosolic enzyme glycerol-3-phosphate dehydrogenase [NAD(+)] to synthesize sn-glycerol 3-phosphate. Second, the mitochondrial outer membrane enzyme glycerol-3-phosphate acyltransferase esterifies an acyl-group to the sn-1 position of sn-glycerol 3-phosphate to form 1-acyl-sn-glycerol 3-phosphate (lysophosphatidic acid or LPA). Third, the enzyme 1-acyl-sn-glycerol-3-phosphate acyltransferase converts LPA into phosphatidic acid (PA or 1,2-diacyl-sn-glycerol 3-phosphate) by esterifying an acyl-group to the sn-2 position of the glycerol backbone. PA is then transferred to the inner mitochondrial membrane to continue cardiolipin synthesis. Fourth, magnesium-dependent phosphatidate cytidylyltransferase catalyzes the conversion of PA into CDP-diacylglycerol. Fifth, CDP-diacylglycerol--glycerol-3-phosphate 3-phosphatidyltransferase synthesizes phosphatidylglycerophosphate (PGP). Sixth, phosphatidylglycerophosphatase and protein-tyrosine phosphatase dephosphorylates PGP to form phosphatidylglycerol (PG). Last, cardiolipin synthase catalyzes the synthesis of cardiolipin by transferring a phosphatidyl group from a second CDP-diacylglycerol to PG. It requires a divalent metal cation cofactor.

Steps:
1. NADH + Dihydroxyacetone phosphate + Hydrogen Ion => NAD + Glycerol 3-phosphate; catalysed by Glycerol-3-phosphate dehydrogenase [NAD(+)], cytoplasmic (Gpd1)
2. Glycerol 3-phosphate + cis-Vaccenoyl-CoA => Coenzyme A + LPA(18:1(11Z)/0:0); catalysed by Glycerol-3-phosphate acyltransferase 1, mitochondrial (Gpam)
3. Stearoyl-CoA + LPA(18:1(11Z)/0:0) => Coenzyme A + PA(18:1(11Z)/18:0); catalysed by 1-acyl-sn-glycerol-3-phosphate acyltransferase epsilon (Agpat5)
4. Transport: PA(18:1(11Z)/18:0) [Mitochondrial Outer Membrane] => PA(18:1(11Z)/18:0) [Mitochondrial Inner Membrane]
5. Cytidine triphosphate + PA(18:1(11Z)/18:0) => CDP-DG(18:1(11Z)/18:0) + Pyrophosphate; catalysed by Phosphatidate cytidylyltransferase 2 (Cds2); EC 2.7.7.41
6. CDP-DG(18:1(11Z)/18:0) + Glycerol 3-phosphate => Cytidine monophosphate + PGP(18:1(11Z)/18:0); catalysed by CDP-diacylglycerol--glycerol-3-phosphate 3-phosphatidyltransferase, mitochondrial (Pgs1); EC 2.7.8.5
7. Water + PGP(18:1(11Z)/18:0) => Phosphate + PG(18:1(11Z)/18:0); catalysed by Phosphatidylglycerophosphatase and protein-tyrosine phosphatase 1 (Ptpmt1)
8. CDP-DG(22:6(4Z,7Z,10Z,13Z,16Z,19Z)/18:1(9Z)) + PG(18:1(11Z)/18:0) => Cytidine monophosphate + CL(18:1(11Z)/18:0/22:6(4Z,7Z,10Z,13Z,16Z,19Z)/18:1(9Z)); catalysed by Cardiolipin synthase (CMP-forming) (Crls1)

Linked pathways:
Glycolysis via Dihydroxyacetone phosphate

Proteins:
Glycerol-3-phosphate acyltransferase 1, mitochondrial (Gpam, Q61586); Phosphatidylglycerophosphatase and protein-tyrosine phosphatase 1 (Ptpmt1, Q66GT5); CDP-diacylglycerol--glycerol-3-phosphate 3-phosphatidyltransferase, mitochondrial (Pgs1, Q8BHF7); Phosphatidate cytidylyltransferase 2 (Cds2, Q99L43); 1-acyl-sn-glycerol-3-phosphate acyltransferase epsilon (Agpat5, Q9D1E8); Cardiolipin synthase (CMP-forming) (Crls1, Q80ZM8); Glycerol-3-phosphate dehydrogenase [NAD(+)], cytoplasmic (Gpd1, P13707)

Metabolites:
CDP-DG(18:1(11Z)/18:0); CDP-DG(22:6(4Z,7Z,10Z,13Z,16Z,19Z)/18:1(9Z)); CL(18:1(11Z)/18:0/22:6(4Z,7Z,10Z,13Z,16Z,19Z)/18:1(9Z)); Coenzyme A; Cytidine monophosphate; Cytidine triphosphate; Dihydroxyacetone phosphate; Glycerol 3-phosphate; Hydrogen Ion; LPA(18:1(11Z)/0:0); NAD; NADH; PA(18:1(11Z)/18:0); PG(18:1(11Z)/18:0); PGP(18:1(11Z)/18:0); Phosphate; Pyrophosphate; Stearoyl-CoA; Water; cis-Vaccenoyl-CoA

References:
PMID 22409430